One subsystem of Lactobacillus plantarum strain Nizo2776 (Tjmoutinho/Lactobacillus), a genome-scale metabolic model of Lactiplantibacillus plantarum: 13 reactions and 13 genes.
The model file names no subsystems; reactions are grouped by the subsystem or pathway that their identifiers have in BiGG, VMH, KEGG or MetaCyc, so a group may be only a fragment of its pathway.

reaction | equation | compartment | EC | gene rule | PMID
UTP:D-Tagatose 6-phosphate 1-phosphotransferase | UTP + D-Tagatose 6-phosphate <-> UDP + H+ + D-Tagatose 1,6-biphosphate | cytosol | 2.7.1.11 | 1590_._210_._peg_._2052 or 1590_._210_._peg_._724 | -
CTP:D-Tagatose 6-phosphate 1-phosphotransferase | CTP + D-Tagatose 6-phosphate <-> H+ + CDP + D-Tagatose 1,6-biphosphate | cytosol | 2.7.1.11 | 1590_._210_._peg_._2052 or 1590_._210_._peg_._724 | -
ATP:D-tagatose-6-phosphate 1-phosphotransferase | ATP + D-Tagatose 6-phosphate <-> ADP + H+ + D-Tagatose 1,6-biphosphate | cytosol | 2.7.1.11, 2.7.1.144, 2.7.1.56 | 1590_._210_._peg_._3234 or 1590_._210_._peg_._2335 or (1590_._210_._peg_._2052 or 1590_._210_._peg_._724) or 1590_._210_._peg_._1377 | -
ITP:D-Tagatose 6-phosphate 1-phosphotransferase | ITP + D-Tagatose 6-phosphate <-> H+ + IDP + D-Tagatose 1,6-biphosphate | cytosol | 2.7.1.11 | 1590_._210_._peg_._2052 or 1590_._210_._peg_._724 | -
UDPglucose 4-epimerase | UDP-glucose <-> UDP-galactose | cytosol | 5.1.3.2 | 1590_._210_._peg_._1378 or 1590_._210_._peg_._3243 or 1590_._210_._peg_._523 | -
UTP:alpha-D-galactose-1-phosphate uridylyltransferase | UTP + D-Galactose 1-phosphate <-> PPi + UDP-galactose | cytosol | 2.7.7.10 | 1590_._210_._peg_._1236 or 1590_._210_._peg_._1379 | -
a-galactosidase (stachyose) | H2O + Stachyose -> Galactose + Melitose | cytosol | 3.2.1.22 | 1590_._210_._peg_._1374 | -
melibiose galactohydrolase | H2O + Melibiose <-> D-Glucose + Galactose | cytosol | 3.2.1.22 | 1590_._210_._peg_._1374 | -
ATP:D-galactose 1-phosphotransferase | ATP + Galactose <-> ADP + H+ + D-Galactose 1-phosphate | cytosol | 2.7.1.6 | 1590_._210_._peg_._1377 | -
Raffinose galactohydrolase | H2O + Melitose -> Sucrose + Galactose | cytosol | 3.2.1.22 | 1590_._210_._peg_._1374 | -
sucrose glucohydrolase | H2O + Sucrose -> D-Glucose + D-Fructose | cytosol | 3.2.1.10, 3.2.1.20, 3.2.1.48 | 1590_._210_._peg_._1569 | -
2-dehydro-3-deoxy-D-galactonate-6-phosphate D-glyceraldehyde-3-phosphate-lyase (pyruvate-forming) | 2-Dehydro-3-deoxy-D-galactonate 6-phosphate <-> Pyruvate + Glyceraldehyde3-phosphate | cytosol | 4.1.2.21, 4.1.2.55 | 1590_._210_._peg_._3155 | -
rxn03838 | H2O + Manninotriose -> Galactose + Melibiose | cytosol | 3.2.1.22 | 1590_._210_._peg_._1374 | -

Genes: 1590_._210_._peg_._2052, 1590_._210_._peg_._724, 1590_._210_._peg_._3234, 1590_._210_._peg_._2335, 1590_._210_._peg_._1377, 1590_._210_._peg_._1378, 1590_._210_._peg_._3243, 1590_._210_._peg_._523, 1590_._210_._peg_._1569, 1590_._210_._peg_._1374, 1590_._210_._peg_._1236, 1590_._210_._peg_._1379, 1590_._210_._peg_._3155

Subsystem: Galactose metabolism